One subsystem of SRR9220446.asm1 (Gibbons-Lab/2021_microbiome_course_data), a genome-scale metabolic model of an organism or community that the file does not name: 9 reactions and 21 genes.
The model file names no subsystems; reactions are grouped by the subsystem or pathway that their identifiers have in BiGG, VMH, KEGG or MetaCyc, so a group may be only a fragment of its pathway.

1. Glutaminase, EC 1.4.1.13, 1.4.7.1, 3.5.1.2, 3.5.1.38, 4.3.3.6, 6.3.4.2, 6.3.5.2, 6.3.5.4, 6.3.5.5
   L-Glutamine + H2O → L-Glutamate + Ammonium  (periplasm)
   Genes: k141_111_189 or k141_51_204
   Rhea 15889, 15890; KEGG R00256; MetaNetX MNXR100030

2. UDP N acetylglucosamine diphosphorylase, EC 2.7.7.23
   N-Acetyl-D-glucosamine 1-phosphate + H+ + UTP ⇌ Diphosphate + UDP-N-acetyl-D-galactosamine  (cytosol)
   Genes: k141_62_26
   MetaNetX MNXR105047

3. Glutamine synthetase, EC 6.3.1.2
   ATP + L-Glutamate + Ammonium → ADP + L-Glutamine + H+ + Phosphate  (cytosol)
   Genes: k141_101_4 or k141_22_134
   Rhea 16169, 16170; KEGG R00253; MetaNetX MNXR100024

4. Glutaminase, EC 1.4.1.13, 1.4.7.1, 3.5.1.2, 3.5.1.38, 4.3.3.6, 6.3.4.2, 6.3.5.2, 6.3.5.4, 6.3.5.5
   L-Glutamine + H2O → L-Glutamate + Ammonium  (cytosol)
   Genes: k141_104_208 or k141_104_209 or k141_111_189 or k141_113_201 or k141_113_242 or k141_119_63 or k141_51_160 or k141_54_23
   Rhea 15889, 15890; KEGG R00256; MetaNetX MNXR100030

5. Glutamate Decarboxylase, EC 4.1.1.15
   L-Glutamate + H+ → 4-Aminobutanoate + CO2  (cytosol)
   Genes: k141_0_1 or k141_111_209
   Rhea 17785, 17786; KEGG R00261; MetaNetX MNXR95942

6. Glutamate dehydrogenase  NAD, EC 1.4.1.2, 1.4.1.3, 1.4.1.4
   L-Glutamate + H2O + NAD+ ⇌ 2-Oxoglutarate + H+ + NADH + Ammonium  (cytosol)
   Genes: k141_51_209
   Rhea 15133, 15134; KEGG R00243; MetaNetX MNXR100085

7. Glutamate dehydrogenase (NADP), EC 1.4.1.13, 1.4.1.3, 1.4.1.4
   L-Glutamate + H2O + NADP+ ⇌ 2-Oxoglutarate + H+ + NADPH + Ammonium  (cytosol)
   Genes: k141_51_209 or (k141_112_55 and k141_112_56)
   Rhea 11612, 11613; KEGG R00248; MetaNetX MNXR100086

8. Glutamate synthase  NADH2, EC 1.4.1.14
   2-Oxoglutarate + L-Glutamine + H+ + NADH → 2 L-Glutamate + NAD+  (cytosol)
   Genes: k141_112_56 or k141_113_201 or k141_51_348 or (k141_112_55 and k141_112_56) or (k141_111_458 and k141_112_56 and k141_19_168)
   Rhea 13753, 13754; KEGG R00093; MetaNetX MNXR100289

9. Glutamate synthase (NADPH), EC 1.4.1.13
   2-Oxoglutarate + L-Glutamine + H+ + NADPH → 2 L-Glutamate + NADP+  (cytosol)
   Genes: k141_112_55 or k141_112_56 or k141_113_201 or k141_51_348 or (k141_111_277 and k141_112_56) or (k141_112_55 and k141_112_56)
   Rhea 15501, 15502; KEGG R00114; MetaNetX MNXR100291

Genes: k141_101_4, k141_22_134, k141_0_1, k141_111_209, k141_51_209, k141_112_55, k141_112_56, k141_104_208, k141_104_209, k141_111_189, k141_113_201, k141_113_242, k141_119_63, k141_51_160, k141_54_23, k141_51_204, k141_51_348, k141_111_458, k141_19_168, k141_111_277, k141_62_26

Subsystem: Glutamate metabolism